Glycine, serine, alanine, and threonine metabolism in Bacteroides ovatus CL03T12C18
Subsystem of AGORA2 Bacteroides ovatus CL03T12C18, a genome-scale metabolic model of Bacteroides ovatus CL03T12C18, version 2.01. It holds 22 reactions and 33 genes.

1. O3-acetyl-L-serine:pyrazole 1-(2-amino-2-carboxyethyl)transferase (ALSPT)
   O-Acetyl-L-serine + Pyrazole ⇌ Acetate + beta-Pyrazol-1-ylalanine + H+  (cytosol)
   Genes: WP_004304603.1

2. aspartate kinase, irreversible (ASPKi)
   L-aspartate + ATP → 4-Phospho-L-aspartate + ADP  (cytosol)
   Genes: 997886.3.4078.peg or 997886.3.5212.peg or 997886.3.5377.peg

3. aspartate-semialdehyde dehydrogenase (ASAD), EC 1.2.1.11
   L-Aspartate 4-semialdehyde + NADP+ + phosphate ⇌ 4-Phospho-L-aspartate + H+ + NADPH  (cytosol)
   Genes: 997886.3.1155_2.peg

4. Choline sulfate sulfohydrolase (CHOLSH), EC 3.1.6.6
   Choline sulfate + H2O → Choline + H+ + sulfate  (cytosol)
   Genes: HMPREF1070_RS21845 or HMPREF1070_RS22540

5. choline dehydrogenase (CHOLD), EC 1.1.1.-, 1.1.1.1
   Choline + NAD+ → betaine aldehyde + H+ + NADH  (cytosol)
   Genes: HMPREF1070_RS16500 or WP_004325175.1 or HMPREF1070_RS16480 or WP_004325704.1 or HMPREF1070_RS17035

6. glycerate dehydrogenase (GLYD), EC 1.1.1.29
   H+ + 3-hydroxypyruvate + NADH ⇌ D-glycerate + NAD+  (cytosol)
   Genes: HMPREF1070_RS22850 or HMPREF1070_RS22850 or WP_004326927.1 or HMPREF1070_RS22850

7. Glycerate dehydrogenase (NADP) (GLYDy), EC 1.1.1.79, 1.1.1.81
   H+ + 3-hydroxypyruvate + NADPH ⇌ D-glycerate + NADP+  (cytosol)
   Genes: HMPREF1070_RS22850 or HMPREF1070_RS22850

8. homoserine dehydrogenase (NADH) (HSDx), EC 1.1.1.3
   L-homoserine + NAD+ ⇌ L-Aspartate 4-semialdehyde + H+ + NADH  (cytosol)
   Genes: 997886.3.4078_1.peg

9. homoserine dehydrogenase (NADPH) (HSDy), EC 1.1.1.3
   L-homoserine + NADP+ ⇌ L-Aspartate 4-semialdehyde + H+ + NADPH  (cytosol)
   Genes: 997886.3.4078.peg

10. homoserine kinase (HSK), EC 2.7.1.39
   ATP + L-homoserine → ADP + H+ + O-phosphonato-L-homoserine(2-)  (cytosol)
   Genes: 997886.3.4077_7.peg

11. Threonine Synthase (THRS), EC 4.2.3.1
   H2O + O-phosphonato-L-homoserine(2-) → phosphate + L-threonine  (cytosol)
   Genes: 997886.3.4076.peg

12. Threonine aldolase (THRAi)
   L-threonine → Acetaldehyde + Glycine  (cytosol)
   Genes: 997886.3.5032.peg

13. glycine-cleavage complex (GCCa), EC 1.4.4.2
   Glycine + H+ + Lipoylprotein → S-Aminomethyldihydrolipoylprotein + CO2  (cytosol)
   Genes: HMPREF1070_RS03855

14. glycine cleavage complex (GCCb), EC 2.1.2.10
   S-Aminomethyldihydrolipoylprotein + 5,6,7,8-Tetrahydrofolate → Dihydrolipolprotein + 5,10-Methylenetetrahydrofolate + Ammonium  (cytosol)
   Genes: (HMPREF1070_RS02255 and HMPREF1070_RS15810) or (WP_004324324.1 or HMPREF1070_RS22470)

15. glycine-cleavage complex (GCCc), EC 1.8.1.4
   Dihydrolipolprotein + NAD+ → H+ + Lipoylprotein + NADH  (cytosol)
   Genes: HMPREF1070_RS23525 or (HMPREF1070_RS03855 and HMPREF1070_RS02255) or (HMPREF1070_RS02255 and unknown genes

16. Glycine Hydroxymethyltransferase, Reversible (GHMT2r), EC 2.1.2.1
   L-serine + 5,6,7,8-Tetrahydrofolate ⇌ Glycine + H2O + 5,10-Methylenetetrahydrofolate  (cytosol)
   Genes: 997886.3.3120.peg

17. glycine C-acetyltransferase (GLYAT), EC 2.3.1.29
   Acetyl-CoA + Glycine ⇌ L-2-amino-3-oxobutanoic acid + CoA  (cytosol)
   Genes: 997886.3.3305_5.peg or 997886.3.5372_4.peg

18. L-threonine dehydrogenase (THRD), EC 1.1.1.103
   NAD+ + L-threonine → L-2-amino-3-oxobutanoic acid + H+ + NADH  (cytosol)
   Genes: 997886.3.5371.peg

19. L-Threonine Deaminase (THRD_L), EC 4.3.1.19
   L-threonine → 2-Oxobutanoate + Ammonium  (cytosol)

20. 3-Phospho-D-glycerateNAD+ 2-oxidoreductase (PGCDr), EC 1.1.1.95
   3-Phospho-D-glycerate + NAD+ ⇌ 3-phosphonatooxypyruvate(3-) + H+ + NADH  (cytosol)
   Genes: 997886.3.4765.peg or 997886.3.4821.peg

21. Phosphoserine Transaminase (PSERT), EC 2.6.1.52
   3-phosphonatooxypyruvate(3-) + L-glutamate → 2-Oxoglutarate + O-Phospho-L-serine  (cytosol)
   Genes: 997886.3.4820_2.peg

22. Phosphoserine Phosphatase (L-Serine) (PSP_L), EC 3.1.3.3
   H2O + O-Phospho-L-serine → phosphate + L-serine  (cytosol)
   Genes: 997886.3.3287_4.peg or 997886.3.5343_4.peg